Cardiolipin Biosynthesis CL(8:0/12:0/a-13:0/i-17:0) (SMP0227250)

Organism: Homo sapiens
Category: Metabolite Pathway / Metabolic

Description:
Cardiolipin (CL) is an important component of the inner mitochondrial membrane where it constitutes about 20% of the total lipid composition. It is essential for the optimal function of numerous enzymes that are involved in mitochondrial energy metabolism (Wikipedia). Cardiolipin biosynthesis occurs mainly in the mitochondria, but there also exists an alternative synthesis route for CDP-diacylglycerol that takes place in the endoplasmic reticulum. This second route may supplement this pathway. All membrane-localized enzymes are coloured dark green in the image. First, dihydroxyacetone phosphate (or glycerone phosphate) from glycolysis is used by the cytosolic enzyme glycerol-3-phosphate dehydrogenase [NAD(+)] to synthesize sn-glycerol 3-phosphate. Second, the mitochondrial outer membrane enzyme glycerol-3-phosphate acyltransferase esterifies an acyl-group to the sn-1 position of sn-glycerol 3-phosphate to form 1-acyl-sn-glycerol 3-phosphate (lysophosphatidic acid or LPA). Third, the enzyme 1-acyl-sn-glycerol-3-phosphate acyltransferase converts LPA into phosphatidic acid (PA or 1,2-diacyl-sn-glycerol 3-phosphate) by esterifying an acyl-group to the sn-2 position of the glycerol backbone. PA is then transferred to the inner mitochondrial membrane to continue cardiolipin synthesis. Fourth, magnesium-dependent phosphatidate cytidylyltransferase catalyzes the conversion of PA into CDP-diacylglycerol. Fifth, CDP-diacylglycerol--glycerol-3-phosphate 3-phosphatidyltransferase synthesizes phosphatidylglycerophosphate (PGP). Sixth, phosphatidylglycerophosphatase and protein-tyrosine phosphatase dephosphorylates PGP to form phosphatidylglycerol (PG). Last, cardiolipin synthase catalyzes the synthesis of cardiolipin by transferring a phosphatidyl group from a second CDP-diacylglycerol to PG. It requires a divalent metal cation cofactor.

Reactions among these elements:
1. Dihydroxyacetone phosphate + NADH => Glycerol 3-phosphate + NAD; catalyst: Glycerol-3-phosphate dehydrogenase [NAD(+)], cytoplasmic (GPD1)
2. Octanoyl-CoA + Glycerol 3-phosphate => Coenzyme A + LysoPA(8:0/0:0); catalyst: Glycerol-3-phosphate acyltransferase (GPAM)
3. LysoPA(8:0/0:0) + Lauroyl-CoA => Coenzyme A + PA(8:0/12:0); catalyst: 1-Acyl-sn-glycerol-3-phosphate acyltransferase epsilon

Proteins:
Glycerol-3-phosphate dehydrogenase [NAD(+)], cytoplasmic (GPD1, P21695); 1-Acyl-sn-glycerol-3-phosphate acyltransferase epsilon (AGPAT5, Q9NUQ2); Phosphatidate cytidylyltransferase 2 (CDS2, O95674); CDP-diacylglycerol--glycerol-3-phosphate 3-phosphatidyltransferase, mitochondrial (PGS1, Q32NB8); Phosphatidylglycerophosphatase and protein-tyrosine phosphatase 1 (PTPMT1, Q8WUK0); Cardiolipin synthase (CRLS1, Q9UJA2); Glycerol-3-phosphate acyltransferase

Genes in the diagram:
GPAM

Metabolites:
CDP-DG(a-13:0/i-17:0); Coenzyme A; Cytidine monophosphate; Cytidine triphosphate; Dihydroxyacetone phosphate; Glycerol 3-phosphate; Hydrogen Ion; Lauroyl-CoA; LysoPA(8:0/0:0); NAD; NADH; Octanoyl-CoA; PA(8:0/12:0); PG(16:0/16:0); Phosphate; Pyrophosphate; Water

References:
PMID 16678169, PMID 21173190, PMID 22409430, PMID 18238778, PMID 24549054, PMID 7772607, PMID 14702039, PMID 17974005